Generic genome-scale metabolic model of Homo sapiens (QuantitativeBiology/ai-hackathon-humangem): Phenylalanine, tyrosine and tryptophan biosynthesis
Organism: Homo sapiens
155 reactions and 120 genes.

- CoA + H+ + N-arachidonoylglycine <-> arachidonoyl-CoA + glycine in the mitochondria. glycine N-acyltransferase (N-arachidonoylglycine) (EC 2.3.1.13), encoded by GLYAT or GLYATL2 or GLYATL1. PMID 10903396, 10079066. MetaNetX MNXR129238.
- 3-hydroxy-L-kynurenine + H2O + NADP+ <-> H+ + kynurenine + NADPH + O2 in the cytosol. L-Kynurenine,NADPH:oxygen oxidoreductase (3-hydroxylating) (EC 1.14.13.9), encoded by KMO. Rhea 20548, 20545; KEGG R01960; MetaNetX MNXR100947.
- AKG + kynurenine -> 4-hydroxy-2-quinolinecarboxylic acid + glutamate + H2O in the cytosol. kynurenine-oxoglutarate transaminase (AKG) (EC 2.6.1.7), encoded by KYAT3 or KYAT1. PMID 10756023, 10756023. Rhea 65561, 65560; KEGG R12688; MetaNetX MNXR162453.
- 3-hydroxy-L-kynurenine + AKG <-> glutamate + H2O + xanthurenate in the cytosol. kynurenine-oxoglutarate transaminase (3-hydroxy-L-kynurenine) (EC 2.6.1.7), encoded by AADAT or KYAT3 or KYAT1. PMID 10559215, 8908429. Rhea 65884; MetaNetX MNXR162468.
- 3-hydroxykynurenine-O-beta-D-glucoside + AKG <-> glutamate + H2O + xanthurenate-8-O-beta-D-glucoside in the cytosol. glutamic-oxaloacetic transaminase 1 like (EC 2.6.1.-), encoded by GOT1L1. PMID 10409626. MetaNetX MNXR103701.
- AKG + phenylalanine <-> glutamate + phenylpyruvate in the cytosol. L-Phenylalanine:2-oxoglutarate aminotransferase (EC 2.6.1.1, 2.6.1.5, 2.6.1.57), encoded by GOT1 or GOT2 or TAT. Rhea 25152; KEGG R00694; MetaNetX MNXR126234.
- O2 + phenylpyruvate -> 2-hydroxyphenylacetate + CO2 in the cytosol. Phenylpyruvate:oxygen oxidoreductase (hydroxylating,decarboxylating) (EC 1.13.11.27), encoded by HPD. Rhea 31107; KEGG R01372; MetaNetX MNXR126511.
- phenylpyruvate -> 2-hydroxy-3-phenylpropenoate in the cytosol. Phenylpyruvate keto-enol-isomerase (EC 5.3.2.1), encoded by MIF. Rhea 17097; KEGG R01378; MetaNetX MNXR197252.
- H+ + oxo-xanthurenate <-> xanthurenate in the cytosol. oxo-xanthurenate to xanthurenate conversion, no gene assigned. PMID 8986443, 8908429.
- H2O + kynurenine -> alanine + anthranilate + H+ in the cytosol. L-Kynurenine hydrolase (EC 3.7.1.3), encoded by KYNU. PMID 12850267, 2243296, 2732805, 377059, 501446, 6027578, 6466295. Rhea 16813; KEGG R00987; MetaNetX MNXR100946.
- 2 H+ + kynurenine + UDP-glucuronate -> 3-hydroxykynurenine-O-beta-D-glucoside + UDP in the cytosol. kynurenine glucuronidation, no gene assigned. MetaNetX MNXR205613.
- 3-hydroxykynurenine-O-beta-D-glucoside + NADH -> 4-(2-amino-3-hydroxyphenyl)-4-oxobutanoic acid-O-glucoside + NAD+ + NH3 in the cytosol. 3-hydroxykynurenine-O-beta-D-glucoside reduction (EC 3.5.4.-), no gene assigned. PMID 10409626. MetaNetX MNXR103675.
- 3-hydroxykynurenine-O-beta-D-glucoside + GSH <-> glutathionyl-3-hydroxykynurenine glucoside + H2O in the cytosol. glutathione transferase (3-hydroxykynurenine-O-beta-D-glucoside) (EC 2.5.1.18), encoded by MGST1 or GSTO2 or GSTP1 or MGST2 or GSTZ1 or GSTT2B or GSTM1 or GSTM5 or GSTM3 or MGST3 or GSTO1 or HPGDS or GSTM4 or GSTA4 or GSTA3 or GSTA5 or GSTK1 or GSTM2 or GSTA1 or GSTA2. PMID 10409626. MetaNetX MNXR143337.
- 3-hydroxy-L-kynurenine + H2O -> 3-hydroxyanthranilate + alanine in the cytosol. 3-Hydroxy-L-kynurenine hydrolase (EC 3.7.1.3), encoded by KYNU. Rhea 25143; KEGG R02668; MetaNetX MNXR100656.
- 2 3-hydroxyanthranilate + 4 O2 -> cinnavalininate + 4 H+ + 2 H2O2 + 2 O2- in the cytosol. catalase (3-hydroxyanthranilate) (EC 1.11.1.6), encoded by CAT. KEGG R02670; MetaNetX MNXR191236.
- 2-amino-3-carboxymuconate semialdehyde + H+ -> 2-aminomuconate semialdehyde + CO2 in the cytosol. 2-Amino-3-carboxymuconate semialdehyde carboxy-lyase (EC 4.1.1.45), encoded by ACMSD. PMID 12140278. Rhea 16557; KEGG R04323; MetaNetX MNXR197736.
- 2-aminomuconate semialdehyde <-> H+ + H2O + picolinic acid in the cytosol. 2-aminomuconate semialdehyde to picolinic acid conversion, no gene assigned. PMID 9291104. KEGG R11022; MetaNetX MNXR195554.
- 2-aminomuconate semialdehyde + H2O + NAD+ -> 2-aminomuconate + 2 H+ + NADH in the cytosol. 2-Aminomuconate semialdehyde:NAD+ 6-oxidoreductase (EC 1.2.1.32), no gene assigned. Rhea 14469; KEGG R03889.
- 2-aminomuconate + H2O + NADPH -> 2-oxoadipate + NADP+ + NH3 in the cytosol. 2-aminomuconate reduction (EC 1.5.1.-), no gene assigned. KEGG R01938.
- FAD + glutaryl-CoA + H+ -> CO2 + crotonyl-CoA + FADH2 in the mitochondria. glutaryl-CoA:electron-transfer flavoprotein 2,3-oxidoreductase (decarboxylating) (EC 1.3.8.6), encoded by GCDH. PMID 3081514. Rhea 30847; KEGG R02487; MetaNetX MNXR198804.
- 3-hydroxy-L-kynurenine + AKG -> 4-(2-amino-3-hydroxyphenyl)-2,4-dioxobutanoate + glutamate in the cytosol. 3-hydroxy-L-kynurenine:2-oxoglutarate aminotransferase (EC 2.6.1.7), encoded by AADAT or KYAT3 or KYAT1. PMID 1017797. Rhea 65888; KEGG R04171; MetaNetX MNXR108708, MNXR94895.
- 4-(2-amino-3-hydroxyphenyl)-2,4-dioxobutanoate -> H2O + xanthurenate in the cytosol. 4-(2-amino-3-hydroxyphenyl)-2,4-dioxobutanoate to xanthurenate conversion, no gene assigned. PMID 18124509, 6027578. Rhea 65893, 65892; KEGG R03954; MetaNetX MNXR105360, MNXR108552.
- 1-(1,2,3,4,5-pentahydroxypent-1-yl)-1,2,3,4-tetrahydro-beta-carboline-3-carboxylate + H2O <-> mannose + tryptophan in the cytosol. 1-(1,2,3,4,5-pentahydroxypent... hydrolysis, no gene assigned. PMID 10493906. MetaNetX MNXR103684.
- O2 + tryptophan -> L-formylkynurenine in the cytosol. L-tryptophan:oxygen 2,3-oxidoreductase (decyclizing) (EC 1.13.11.11, 1.13.11.52), encoded by IDO1 or TDO2 or IDO2. PMID 10564724, 446865, 7514170. Rhea 24536; KEGG R00678; MetaNetX MNXR146593.
- H2O + L-formylkynurenine -> formate + H+ + kynurenine in the cytosol. arylformamidase (L-formylkynurenine) (EC 3.5.1.49, 3.5.1.9), encoded by AFMID. Rhea 13009; KEGG R01959; MetaNetX MNXR153575.
- H2O + L-formylkynurenine -> alanine + formylanthranilate + H+ in the cytosol. Formylkynurenine hydrolase (EC 3.7.1.3), encoded by KYNU. PMID 11354681, 162555, 17334708, 1772066. KEGG R03936; MetaNetX MNXR101060, MNXR108539.
- formylanthranilate + H2O -> anthranilate + formate + H+ in the cytosol. N-Formylanthranilate amidohydrolase (EC 3.5.1.9), encoded by AFMID. PMID 4140137, 4190298. KEGG R00988; MetaNetX MNXR105316.
- H+ + tryptophan -> CO2 + tryptamine in the cytosol. L-tryptophan decarboxy-lyase (EC 4.1.1.28), encoded by DDC. Rhea 30339; KEGG R00685; MetaNetX MNXR145476.
- SAM + tryptamine -> H+ + N-methyltryptamine + SAH in the cytosol. S-Adenosyl-L-methionine:amine N-methyltransferase (EC 2.1.1.49), encoded by INMT. KEGG R02174; MetaNetX MNXR195676.
- formaldehyde + tryptamine -> 1,2,3,4-tetrahydro-beta-carboline + H2O in the cytosol. Pictet-Spengler condensation of tryptamine with formaldehyde, no gene assigned. PMID 8891913. MetaNetX MNXR138761.
- H2O + O2 + tryptamine -> H+ + H2O2 + indole-3-acetaldehyde + NH3 in the cytosol. Tryptamine:oxygen oxidoreductase(deaminating) (EC 1.4.3.4, 1.4.3.22), encoded by AOC1 or MAOB or MAOA. Rhea 59416; KEGG R02173; MetaNetX MNXR104952.
- H2O + indole-3-acetaldehyde + NAD+ -> 2 H+ + indoleacetate + NADH in the cytosol. Indole-3-acetaldehyde:NAD+ oxidoreductase (EC 1.2.1.3), encoded by ALDH3A2 or ALDH2 or ALDH1B1 or ALDH9A1 or ALDH7A1. Rhea 30867; KEGG R02678; MetaNetX MNXR95744.
- indoleacetate + SAM -> methyl-indole-3-acetate + SAH in the cytosol. S-adenosyl-L-methionine:(indol-3-yl)acetate O-methyltransferase (EC 2.1.1.6), encoded by COMT or LRRC51. PMID 8527006. Rhea 36131; KEGG R10452; MetaNetX MNXR188780.
- beta-carboline + 2 H2O <-> tryptophan in the cytosol. beta-carboline hydrolysis, no gene assigned. MetaNetX MNXR205612.
- 5-hydroxy-L-tryptophan + O2 -> 5-hydroxy-N-formylkynurenine in the cytosol. 5-hydroxy-L-tryptophan:oxygen 2,3-dioxygenase (indole-decyclizing) (EC 1.13.11.52), encoded by IDO1 or IDO2. KEGG R02702; MetaNetX MNXR95083.
- 5-hydroxy-N-formylkynurenine + H2O -> 5-hydroxykynurenine + formate + H+ in the cytosol. Aryl-formylamine amidohydrolase (EC 3.5.1.9), encoded by AFMID. KEGG R04911; MetaNetX MNXR143543.
- 5-hydroxykynurenine + H+ -> 5-hydroxykynurenamine + CO2 in the cytosol. 5-Hydroxykynurenamine decarboxy-lyase (EC 4.1.1.28), encoded by DDC. Rhea 31219; KEGG R04909; MetaNetX MNXR95085.
- 5-hydroxykynurenamine + O2 -> 4,6-dihydroxyquinoline + H+ + H2O2 + NH3 in the cytosol. 5-Hydroxykynurenamine:oxygen oxidoreductase(deaminating)(flavin-containing) (EC 1.4.3.4), encoded by MAOB or MAOA. KEGG R04908; MetaNetX MNXR95086.
- H2O + salsolinol <-> acetaldehyde + dopamine in the cytosol. salsolinol hydrolysis, no gene assigned. PMID 8891913, 10556560, 8891913, 10556560, 8891913, 10556560. MetaNetX MNXR103573.
- 3-methoxytyramine + acetaldehyde <-> H2O + N-methylsalsolinol in the cytosol. 3-methoxytyramine to N-methylsalsolinol conversion, no gene assigned. PMID 8891913, 10556560, 8891913, 8891913, 10556560, 10556560. MetaNetX MNXR103579.
- H2O + salsolinol-1-carboxylate <-> dopamine + pyruvate in the cytosol. salsolinol-1-carboxylate hydrolysis, no gene assigned. PMID 10556560, 10556560, 8891914, 8891914, 8891914, 10556560. MetaNetX MNXR103574.
- ascorbate + dopamine + O2 -> dehydroascorbic acid + H2O + noradrenaline in the cytosol. dopamine,ascorbate:oxygen oxidoreductase (beta-hydroxylating) (EC 1.14.17.1), encoded by DBH. MetaNetX MNXR192347.
- formaldehyde + noradrenaline -> 4,6,7-trihydroxy-1,2,3,4-tetrahydroisoquinoline + H2O in the cytosol. Pictet-Spengler condensation of noradrenaline with formaldehyde, no gene assigned. PMID 8891913. MetaNetX MNXR103619.
- noradrenaline + SAM -> adrenaline + H+ + SAH in the cytosol. S-Adenosyl-L-methionine:phenylethanolamine N-methyltransferase (EC 2.1.1.28), encoded by PNMT. Rhea 25269; KEGG R02533; MetaNetX MNXR188519.
- adrenaline + formaldehyde -> H2O + N-methyl-4,6,7-trihydroxy-1,2,3,4-tetrahydroisoquinoline in the cytosol. Pictet-Spengler condensation of adrenaline with formaldehyde, no gene assigned. PMID 8891913. MetaNetX MNXR103618.
- adrenaline + H2O + O2 -> 3,4-dihydroxymandelaldehyde + H2O2 + methylamine in the cytosol. monoamine oxidase (adrenaline) (EC 1.4.3.4), encoded by MAOB or MAOA. Rhea 51168; KEGG R02919; MetaNetX MNXR107825.
- 3,4-dihydroxymandelaldehyde + H2O + NAD+ -> 3,4-dihydroxymandelate + 2 H+ + NADH in the cytosol. 3,4-Dihydroxymandelaldehyde:NAD+ oxidoreductase (EC 1.2.1.5), encoded by ALDH3B1 or ALDH3A1 or ALDH3B2 or ALDH1A3. PMID 10424772, 11958479, 3466164. KEGG R04882; MetaNetX MNXR94840.
- 3,4-dihydroxymandelate + SAM <-> H+ + SAH + vanillylmandelate in the cytosol. S-Adenosyl-L-methionine:catechol O-methyltransferase (EC 2.1.1.6), encoded by COMT or LRRC51. KEGG R04887; MetaNetX MNXR198531.
- 3,4-dihydroxymandelaldehyde + H2O + NADP+ -> 3,4-dihydroxymandelate + 2 H+ + NADPH in the cytosol. 3,4-Dihydroxymandelaldehyde:NADP+ oxidoreductase (EC 1.2.1.5), encoded by ALDH3B1 or ALDH3A1 or ALDH3B2. PMID 11790142, 12604221. KEGG R04883; MetaNetX MNXR94841.
- 3,4-dihydroxymandelaldehyde + H+ + NADH <-> 3,4-dihydroxyphenylethyleneglycol + NAD+ in the cytosol. 3,4-dihydroxyphenylethyleneglycol:NAD+ oxidoreductase (EC 1.1.1.1), encoded by ADHFE1 or ADH6 or ADH1A or ADH7 or ADH5 or ADH4 or ADH1C. Rhea 31150, 31147; KEGG R04880; MetaNetX MNXR94833.
- 3,4-dihydroxyphenylethyleneglycol + SAM -> 3-methoxy-4-hydroxyphenylethyleneglycol + H+ + SAH in the cytosol. S-Adenosyl-L-methionine:catechol O-methyltransferase (EC 2.1.1.6), encoded by COMT or LRRC51. KEGG R04881; MetaNetX MNXR109187.
- adrenaline + SAM -> H+ + L-metanephrine + SAH in the cytosol. S-Adenosyl-L-methionine:catechol O-methyltransferase (EC 2.1.1.6), encoded by COMT or LRRC51. Rhea 72251; KEGG R02920; MetaNetX MNXR198515.
- H2O + L-metanephrine + O2 -> 3-methoxy-4-hydroxyphenylglycolaldehyde + H2O2 + methylamine in the cytosol. L-Metanephrine:oxygen oxidoreductase (deaminating) (flavin-containing) (EC 1.4.3.4), encoded by MAOB or MAOA. KEGG R04894; MetaNetX MNXR109199.
- 3-methoxy-4-hydroxyphenylglycolaldehyde + H2O + NAD+ -> 2 H+ + NADH + vanillylmandelate in the cytosol. 3-Methoxy-4-hydroxyphenylglycolaldehyde:NAD+ oxidoreductase (EC 1.2.1.5), encoded by ALDH3B1 or ALDH3A1 or ALDH3B2. PMID 17379813, 18621017. KEGG R04891; MetaNetX MNXR198853.
- 3-methoxy-4-hydroxyphenylglycolaldehyde + H2O + NADP+ -> 2 H+ + NADPH + vanillylmandelate in the cytosol. 3-Methoxy-4-hydroxyphenylglycolaldehyde:NADP+ oxidoreductase (EC 1.2.1.5), encoded by ALDH3B1 or ALDH3A1 or ALDH3B2. PMID 17379813, 18621017. KEGG R04892; MetaNetX MNXR198855.
- adrenaline + O2 -> adrenochrome + H+ + 2 H2O in the cytosol. adrenaline to adrenochrome conversion, no gene assigned. MetaNetX MNXR104046.
- adrenochrome-O-semiquinone + H+ + NADP+ <-> adrenochrome + NADPH in the cytosol. crystallin zeta (adrenochrome-O-semiquinone) (EC 1.6.5.5), encoded by CRYZ. PMID 9164836. MetaNetX MNXR103689.
- 5-S-glutathionyl-adrenochrome hydroquinone <-> adrenochrome + GSH in the cytosol. glutathione transferase (5-S-glutathionyl-adrenochrome hydroquinone) (EC 2.5.1.18), encoded by MGST1 or GSTO2 or GSTP1 or MGST2 or GSTZ1 or GSTT2B or GSTM1 or GSTM5 or GSTM3 or MGST3 or GSTO1 or HPGDS or GSTM4 or GSTA4 or GSTA3 or GSTA5 or GSTK1 or GSTM2 or GSTA1 or GSTA2. PMID 9164836, 9038184. MetaNetX MNXR103691.
- 5-S-glutathionyl-dopamine <-> dopamine-O-quinone + GSH in the cytosol. glutathione transferase (5-S-glutathionyl-dopamine) (EC 2.5.1.18), encoded by MGST1 or GSTO2 or GSTP1 or MGST2 or GSTZ1 or GSTT2B or GSTM1 or GSTM5 or GSTM3 or MGST3 or GSTO1 or HPGDS or GSTM4 or GSTA4 or GSTA3 or GSTA5 or GSTK1 or GSTM2 or GSTA1 or GSTA2. PMID 9164836, 10903891. MetaNetX MNXR103648.
- dopamine-O-quinone + H2O2 -> H+ + 2 H2O + 2,3-Dihydro-1H-Indole-5,6-Dione in the cytosol. peroxidase (dopamine-O-quinone) (EC 1.11.1.7, 1.11.1.8, 1.11.2.2), encoded by MPO or TPO or EPX or LPO. MetaNetX MNXR205616.
- aminochrome-O-semiquinone + NADP+ <-> 2,3-Dihydro-1H-Indole-5,6-Dione + NADPH in the cytosol. crystallin zeta (aminochrome-O-semiquinone) (EC 1.6.5.5), encoded by CRYZ. MetaNetX MNXR103530.
- 5-S-glutathionyl-noradrenochrome hydroquinone <-> GSH + noradrenochrome in the cytosol. glutathione transferase (5-S-glutathionyl-noradrenochrome hydroquinone) (EC 2.5.1.18), encoded by MGST1 or GSTO2 or GSTP1 or MGST2 or GSTZ1 or GSTT2B or GSTM1 or GSTM5 or GSTM3 or MGST3 or GSTO1 or HPGDS or GSTM4 or GSTA4 or GSTA3 or GSTA5 or GSTK1 or GSTM2 or GSTA1 or GSTA2. PMID 9038184, 9164836. MetaNetX MNXR103692.
- 5-S-glutathionyl-L-dopa <-> GSH + L-dopaquinone in the cytosol. glutathione transferase (5-S-glutathionyl-L-dopa) (EC 2.5.1.18), encoded by MGST1 or GSTO2 or GSTP1 or MGST2 or GSTZ1 or GSTT2B or GSTM1 or GSTM5 or GSTM3 or MGST3 or GSTO1 or HPGDS or GSTM4 or GSTA4 or GSTA3 or GSTA5 or GSTK1 or GSTM2 or GSTA1 or GSTA2. PMID 10903891, 10903891, 10903891, 10903891. MetaNetX MNXR103572.
- 5-S-glutathionyl-dopachrome hydroquinone <-> GSH + L-dopachrome in the cytosol. glutathione transferase (5-S-glutathionyl-dopachrome hydroquinone) (EC 2.5.1.18), encoded by MGST1 or GSTO2 or GSTP1 or MGST2 or GSTZ1 or GSTT2B or GSTM1 or GSTM5 or GSTM3 or MGST3 or GSTO1 or HPGDS or GSTM4 or GSTA4 or GSTA3 or GSTA5 or GSTK1 or GSTM2 or GSTA1 or GSTA2. PMID 10903891. MetaNetX MNXR103693.
- 2-carboxy-2,3-dihydro-5,6-dihydroxyindole + L-dopaquinone <-> L-dopa + L-dopachrome in the cytosol. 2-carboxy-2,3-dihydro-5,6-dihydroxyindole to L-dopa conversion, no gene assigned. PMID 11744399. KEGG R03672; MetaNetX MNXR108328.
- L-dopa + SAM -> 3-O-methyldopa + H+ + SAH in the cytosol. catechol O-methyltransferase (L-dopa) (EC 2.1.1.6), encoded by COMT or LRRC51. PMID 12075857. Rhea 72259; MetaNetX MNXR188776.
- H+ + L-dopa -> CO2 + dopamine in the cytosol. 3,4-Dihydroxy-L-phenylalanine carboxy-lyase (EC 4.1.1.28), encoded by DDC. Rhea 12273, 12272; KEGG R02080; MetaNetX MNXR94896.
- dopamine + H2O + O2 -> 3,4-dihydroxyphenylacetaldehyde + H+ + H2O2 + NH3 in the cytosol. monoamine oxidase (dopamine) (EC 1.4.3.4, 1.4.3.21, 1.4.3.22), encoded by AOC1 or MAOB or AOC3 or AOC2 or MAOA. Rhea 27946; KEGG R04300; MetaNetX MNXR94989.
- 3,4-dihydroxyphenylacetaldehyde + dopamine <-> H2O + norlaudanosoline in the cytosol. 3,4-Dihydroxyphenylacetaldehyde hydro-lyase (adding dopamine) (EC 3.5.99.14), no gene assigned. PMID 8891913, 10556560, 8891913, 8891913, 10556560, 10556560. KEGG R04084; MetaNetX MNXR103580, MNXR108645.
- 3,4-dihydroxyphenylacetaldehyde + H2O + NAD+ -> 3,4-dihydroxyphenylacetate + 2 H+ + NADH in the cytosol. 3,4-dihydroxyphenylacetaldehyde:NAD+ oxidoreductase (EC 1.2.1.5), encoded by ALDH3B1 or ALDH3A1 or ALDH3B2. Rhea 69080; KEGG R03300; MetaNetX MNXR94831.
- 3,4-dihydroxyphenylacetate + SAM -> H+ + homovanillate + SAH in the cytosol. S-Adenosyl-L-methionine:catechol O-methyltransferase (EC 2.1.1.6), encoded by COMT or LRRC51. KEGG R03304; MetaNetX MNXR190430.
- 3,4-dihydroxyphenylacetaldehyde + H2O + NADP+ -> 3,4-dihydroxyphenylacetate + 2 H+ + NADPH in the cytosol. 3,4-Dihydroxyphenylacetaldehyde:NADP+ oxidoreductase (EC 1.2.1.5), encoded by ALDH3B1 or ALDH3A1 or ALDH3B2. KEGG R03302; MetaNetX MNXR94839.
- dopamine + SAM -> 3-methoxytyramine + H+ + SAH in the cytosol. S-Adenosyl-L-methionine:catechol O-methyltransferase (EC 2.1.1.6), encoded by COMT or LRRC51. Rhea 72255; KEGG R04301; MetaNetX MNXR190940.
- 3-methoxytyramine + H2O + O2 -> 3-methoxy-4-hydroxyphenylacetaldehyde + H+ + H2O2 + NH3 in the cytosol. 3-Methoxytyramine:oxygen oxidoreductase (deaminating) (copper-containing) (EC 1.4.3.4), encoded by MAOB or MAOA. KEGG R04890; MetaNetX MNXR94931.
- 3-methoxy-4-hydroxyphenylacetaldehyde + H2O + NAD+ -> 2 H+ + homovanillate + NADH in the cytosol. 3-Methoxy-4-hydroxyphenylacetaldehyde:NAD+ oxidoreductase (EC 1.2.1.5), encoded by ALDH3B1 or ALDH3A1 or ALDH3B2 or ALDH1A3. PMID 17379813, 18621017. KEGG R04888; MetaNetX MNXR94912.
- 3-methoxy-4-hydroxyphenylacetaldehyde + H2O + NADP+ -> 2 H+ + homovanillate + NADPH in the cytosol. 3-Methoxy-4-hydroxyphenylacetaldehyde:NADP+ oxidoreductase (EC 1.2.1.5), encoded by ALDH3B1 or ALDH3A1 or ALDH3B2. PMID 1898068. KEGG R04889; MetaNetX MNXR105380.
- dopamine + formaldehyde -> 6,7-dihydroxy-1,2,3,4-tetrahydroisoquinoline + H2O in the cytosol. Pictet-Spengler condensation of dopamine with formaldehyde, no gene assigned. PMID 8891913. Rhea 74859; MetaNetX MNXR103617.
- dopamine + H2O2 -> dopamine-O-quinone + 2 H2O in the cytosol. peroxidase (dopamine) (EC 1.11.1.7), encoded by EPX or LPO. PMID 9164836. MetaNetX MNXR103787.
- 5-(S-L-cysteinyl)-dopaquinone + L-dopa <-> 5-S-cysteinyldopa + L-dopaquinone in the cytosol. 5-(S-L-cysteinyl)-dopaquinone to 5-S-cysteinyldopa conversion, no gene assigned. PMID 10903891, 10903891, 10903891.
- 1,4-benzothiazine-O-quinonimine + 5-S-cysteinyldopa <-> 3,4-dihydro-1,4-benzothiazine-3-carboxylate + 5-(S-L-cysteinyl)-dopaquinone in the cytosol. 1,4-benzothiazine-O-quinonimine to 3,4-dihydro-1,4-benzothiazine-3... conversion, no gene assigned. PMID 10490271, 10806337.
- 3,4-dihydro-1,4-benzothiazine-3-carboxylate -> benzothiazine + CO2 + H+ in the cytosol. 3,4-dihydro-1,4-benzothiazine-3-carboxylate decarboxylation, no gene assigned. PMID 10806337, 10490271. MetaNetX MNXR206536.
- 3,5-dihydroxy-3,4-dihydro-1,4-benzothiazine <-> benzothiazine + H2O in the cytosol. 3,5-dihydroxy-3,4-dihydro-1,4-benzothiazine to benzothiazine conversion, no gene assigned. PMID 10806337, 10490271.
- 1,4-benzothiazine-O-quinonimine + H+ + H2O <-> 5-(S-L-cysteinyl)-dopaquinone in the cytosol. 1,4-benzothiazine-O-quinonimine hydrolysis, no gene assigned. PMID 10490271, 10806337. MetaNetX MNXR206534.
- 2-carboxy-2,3-dihydro-5,6-dihydroxyindole + H+ <-> L-dopaquinone in the cytosol. 2-carboxy-2,3-dihydro-5,6-dihydroxyindole to L-dopaquinone conversion, no gene assigned. PMID 11744399. KEGG R02962; MetaNetX MNXR97753.
- cysteine + L-dopaquinone -> 5-S-cysteinyldopa in the cytosol. cysteine and L-dopaquinone to 5-S-cysteinyldopa conversion, no gene assigned. PMID 8931873, 8819121, 8819121, 8931873, 8819121, 8931873. KEGG R08848; MetaNetX MNXR112341.
- L-dopachrome + NADPH <-> dopachrome-O-semiquinone + H+ + NADP+ in the cytosol. crystallin zeta (L-dopachrome) (EC 1.6.5.5), encoded by CRYZ. PMID 12582999, 10903891, 10903891, 12582999, 10903891, 12582999, 10903891, 12582999. MetaNetX MNXR103531.
- L-dopachrome -> 5,6-dihydroxyindole-2-carboxylate in the cytosol. L-Dopachrome delta7-delta2-isomerase (EC 5.3.3.12), encoded by DCT. Rhea 13042, 13041; KEGG R03673; MetaNetX MNXR148289.
- 5,6-dihydroxyindole-2-carboxylate + O2 -> 5,6-indolequinone-2-carboxylate + H2O2 in the cytosol. tyrosinase (5,6-dihydroxyindole-2-carboxylate) (EC 1.1.3.-, 1.14.18.1), encoded by TYR or TYRP1. PMID 11171088, 11171088. MetaNetX MNXR103829.
- H+ + NADP+ + noradrenochrome-O-semiquinone <-> NADPH + noradrenochrome in the cytosol. crystallin zeta (noradrenochrome-O-semiquinone) (EC 1.6.5.5), encoded by CRYZ. PMID 9164836. MetaNetX MNXR103690.
- noradrenaline + SAM -> H+ + normetanephrine + SAH in the cytosol. S-Adenosyl-L-methionine:catechol O-methyltransferase (EC 2.1.1.6), encoded by COMT or LRRC51. Rhea 72247; KEGG R02534; MetaNetX MNXR146371.
- H2O + normetanephrine + O2 -> 3-methoxy-4-hydroxyphenylglycolaldehyde + H+ + H2O2 + NH3 in the cytosol. L-Normetanephrine:oxygen oxidoreductase (deaminating) (copper-containing) (EC 1.4.3.4), encoded by MAOB or MAOA. KEGG R04893; MetaNetX MNXR101405.
- H2O + noradrenaline + O2 -> 3,4-dihydroxymandelaldehyde + H+ + H2O2 + NH3 in the cytosol. monoamine oxidase (noradrenaline) (EC 1.4.3.4), encoded by MAOB or MAOA. Rhea 69076; KEGG R02532; MetaNetX MNXR94988.
- noradrenaline -> 5 H+ + noradrenochrome in the cytosol. noradrenaline to noradrenochrome conversion, no gene assigned. MetaNetX MNXR104047.
- salsolinol + SAM -> H+ + SAH + salsoline in the cytosol. catechol O-methyltransferase (salsolinol) (EC 2.1.1.6), encoded by COMT or LRRC51. PMID 8891913, 10556560, 8891913, 10556560, 10556560, 8891913, 8891913, 10556560. MetaNetX MNXR103577.
- salsolinol + SAM -> H+ + N-methylsalsolinol + SAH in the cytosol. catechol O-methyltransferase (salsolinol) (EC 2.1.1.6), encoded by COMT or LRRC51. PMID 10556560, 8891913, 10556560, 8891913, 10556560, 8891913, 10556560, 8891913. MetaNetX MNXR103578.
- salsolinol-1-carboxylate + SAM -> H+ + SAH + salsoline-1-carboxylate in the cytosol. catechol O-methyltransferase (salsolinol-1-carboxylate) (EC 2.1.1.6), encoded by COMT or LRRC51. PMID 8891913, 10556560, 10556560, 8891913, 10556560, 10556560, 8891913, 8891913. MetaNetX MNXR103575.
- salsolinol-1-carboxylate -> 1,2-dehydrosalsolinol + CO2 + 2 H+ in the cytosol. dopa decarboxylase (salsolinol-1-carboxylate) (EC 4.1.1.28), encoded by DDC. PMID 10556560, 8891913, 10556560, 8891913, 10556560, 8891913, 10556560, 8891913. MetaNetX MNXR103576.
- 4-hydroxy-3-nitrophenylacetate + 2 H+ <-> 4-hydroxyphenylacetate + nitrite in the cytosol. 4-hydroxy-3-nitrophenylacetate to 4-hydroxyphenylacetate conversion, no gene assigned. PMID 9586954. MetaNetX MNXR103598.
- 3,5,3-triiodo-L-thyronine-beta-D-glucuronoside + H+ + UDP <-> triiodothyronine + UDP-glucuronate in the cytosol. glucuronosyltransferase (3,5,3-triiodo-L-thyronine-beta-D-glucuronoside) (EC 2.4.1.17), encoded by UGT2B10 or UGT2A3 or UGT2B28 or UGT3A1 or UGT2B4 or UGT1A6 or UGT3A2 or UGT2B7 or UGT2A1 or UGT2B15 or UGT2B17 or UGT2B11 or UGT1A5 or UGT1A9 or UGT1A1 or UGT1A8 or UGT1A10 or UGT1A3 or UGT1A7 or UGT1A4. PMID 7263841, 8405382. MetaNetX MNXR103484.
- 3,3-diiodo-L-thyronine + iodide + NADP+ <-> NADPH + triiodothyronine in the cytosol. thyroxine 5'-deiodinase (3,3-diiodo-L-thyronine) (EC 1.21.99.4, 1.21.99.3), encoded by DIO3 or DIO2 or DIO1. MetaNetX MNXR158833.
- 3,5-diiodo-L-thyronine + iodide + NADP+ <-> NADPH + triiodothyronine in the cytosol. thyroxine 5'-deiodinase (3,5-diiodo-L-thyronine) (EC 1.21.99.4), encoded by DIO2 or DIO1. MetaNetX MNXR205617.
- iodide + NADP+ + triiodothyronine <-> NADPH + thyroxine in the cytosol. 3,3',5-triiodo-L-thyronine,iodide:acceptor oxidoreductase (iodinating) (EC 1.21.99.4), encoded by DIO2 or DIO1. Rhea 19745; KEGG R03734; MetaNetX MNXR158839.
- 3,5,3,5-tetraiodo-L-thyronine-beta-D-glucuronoside + H+ + UDP <-> thyroxine + UDP-glucuronate in the cytosol. glucuronosyltransferase (3,5,3,5-tetraiodo-L-thyronine-beta-D-glucuronoside) (EC 2.4.1.17), encoded by UGT2B10 or UGT2A3 or UGT2B28 or UGT3A1 or UGT2B4 or UGT1A6 or UGT3A2 or UGT2B7 or UGT2A1 or UGT2B15 or UGT2B17 or UGT2B11 or UGT1A5 or UGT1A9 or UGT1A1 or UGT1A8 or UGT1A10 or UGT1A3 or UGT1A7 or UGT1A4. PMID 7263841, 8405382. MetaNetX MNXR103482.
- 3,3-diiodo-L-thyronine + UDP-glucuronate -> 3,3-diiodo-L-thyronine-beta-D-glucuronoside + H+ + UDP in the cytosol. glucuronosyltransferase (3,3-diiodo-L-thyronine) (EC 2.4.1.17), encoded by UGT2B10 or UGT2A3 or UGT2B28 or UGT3A1 or UGT2B4 or UGT1A6 or UGT3A2 or UGT2B7 or UGT2A1 or UGT2B15 or UGT2B17 or UGT2B11 or UGT1A5 or UGT1A9 or UGT1A1 or UGT1A8 or UGT1A10 or UGT1A3 or UGT1A7 or UGT1A4. PMID 7263841. MetaNetX MNXR103485.
- 3,3,5-triiodo-L-thyronine-beta-D-glucuronoside + H+ + UDP <-> reverse triiodthyronine + UDP-glucuronate in the cytosol. glucuronosyltransferase (3,3,5-triiodo-L-thyronine-beta-D-glucuronoside) (EC 2.4.1.17), encoded by UGT2B10 or UGT2A3 or UGT2B28 or UGT3A1 or UGT2B4 or UGT1A6 or UGT3A2 or UGT2B7 or UGT2A1 or UGT2B15 or UGT2B17 or UGT2B11 or UGT1A5 or UGT1A9 or UGT1A1 or UGT1A8 or UGT1A10 or UGT1A3 or UGT1A7 or UGT1A4. PMID 1339448, 7263841, 8405382.
- 3,3-diiodo-L-thyronine + iodide + NADP+ <-> NADPH + reverse triiodthyronine in the cytosol. thyroxine 5'-deiodinase (3,3-diiodo-L-thyronine) (EC 1.21.99.4), encoded by DIO2 or DIO1.
- PAPS + reverse triiodthyronine -> 3,5,3-triiodothyronine-4-sulfate + H+ + PAP in the cytosol. sulfotransferase (PAPS) (EC 2.8.2.-), encoded by SULT1B1 or SULT1C2. PMID 10199779, 9463486, 8767510, 11397879, 12039030.
- 3,5,3-triiodothyronine-4-sulfate + H2O -> H+ + reverse triiodthyronine + sulfate in the cytosol. steroid sulfatase (3,5,3-triiodothyronine-4-sulfate) (EC 3.1.6.2), encoded by STS. PMID 3988241, 8767510, 2765556, 7263841, 11861502.
- 3,5-diiodo-L-thyronine-beta-D-glucuronoside + H+ + UDP <-> 3,5-diiodo-L-thyronine + UDP-glucuronate in the cytosol. glucuronosyltransferase (3,5-diiodo-L-thyronine-beta-D-glucuronoside) (EC 2.4.1.17), encoded by UGT2B10 or UGT2A3 or UGT2B28 or UGT3A1 or UGT2B4 or UGT1A6 or UGT3A2 or UGT2B7 or UGT2A1 or UGT2B15 or UGT2B17 or UGT2B11 or UGT1A5 or UGT1A9 or UGT1A1 or UGT1A8 or UGT1A10 or UGT1A3 or UGT1A7 or UGT1A4. PMID 3988241, 7263841, 8333863. MetaNetX MNXR103481.
- 3,5-diiodo-L-thyronine + PAPS -> 3,5-diiodo-L-thyronine-4-O-sulfate + H+ + PAP in the cytosol. sulfotransferase (3,5-diiodo-L-thyronine) (EC 2.8.2.-), encoded by SULT1B1 or SULT1C2. PMID 10199779, 9463486, 8767510, 11397879, 12039030. MetaNetX MNXR158837.
- 3,5-diiodo-L-thyronine-4-O-sulfate + H2O -> 3,5-diiodo-L-thyronine + H+ + sulfate in the cytosol. steroid sulfatase (3,5-diiodo-L-thyronine-4-O-sulfate) (EC 3.1.6.2), encoded by STS. PMID 3988241, 8767510, 2765556, 7263841, 11861502. MetaNetX MNXR162450.
- 3,5-diiodo-L-thyronine + NADPH <-> 3-monoiodo-L-thyronine + iodide + NADP+ in the cytosol. thyroxine 5'-deiodinase (3,5-diiodo-L-thyronine) (EC 1.21.99.4), encoded by DIO2 or DIO1. MetaNetX MNXR205618.
- 3-monoiodo-L-thyronine + PAPS -> 3-monoiodo-L-thyronine-4-O-sulfate + H+ + PAP in the cytosol. sulfotransferase (3-monoiodo-L-thyronine) (EC 2.8.2.-), encoded by SULT1B1 or SULT1C2. PMID 10199779, 9463486, 8767510, 11397879, 12039030. MetaNetX MNXR158838.
- 3-monoiodo-L-thyronine-4-O-sulfate + H2O -> 3-monoiodo-L-thyronine + H+ + sulfate in the cytosol. steroid sulfatase (3-monoiodo-L-thyronine-4-O-sulfate) (EC 3.1.6.2), encoded by STS. PMID 3988241, 8767510, 2765556, 7263841, 11861502. MetaNetX MNXR103480.
- 2 H+ + N,N-dimethylindoliumolate <-> N,N-dimethyldopaminequinone in the cytosol. N,N-dimethylindoliumolate to N,N-dimethyldopaminequinone conversion, no gene assigned. PMID 10620346. MetaNetX MNXR103857.
- 3,3-diiodo-L-thyronine + UDP-glucuronate -> 3,3-diiodo-L-thyronine-beta-D-glucuronoside + H+ + UDP in the endoplasmic reticulum. glucuronosyltransferase (3,3-diiodo-L-thyronine) (EC 2.4.1.17), encoded by UGT2B10 or UGT2A3 or UGT2B28 or UGT3A1 or UGT2B4 or UGT1A6 or UGT3A2 or UGT2B7 or UGT2A1 or UGT2B15 or UGT2B17 or UGT2B11 or UGT1A5 or UGT1A9 or UGT1A1 or UGT1A8 or UGT1A10 or UGT1A3 or UGT1A7 or UGT1A4. PMID 7263841. MetaNetX MNXR103485.
- 3,5-diiodo-L-thyronine + UDP-glucuronate -> 3,5-diiodo-L-thyronine-beta-D-glucuronoside + H+ + UDP in the endoplasmic reticulum. glucuronosyltransferase (3,5-diiodo-L-thyronine) (EC 2.4.1.17), encoded by UGT2B10 or UGT2A3 or UGT2B28 or UGT3A1 or UGT2B4 or UGT1A6 or UGT3A2 or UGT2B7 or UGT2A1 or UGT2B15 or UGT2B17 or UGT2B11 or UGT1A5 or UGT1A9 or UGT1A1 or UGT1A8 or UGT1A10 or UGT1A3 or UGT1A7 or UGT1A4. PMID 3988241, 7263841, 8333863. MetaNetX MNXR103481.
- 3,5-diiodo-L-thyronine + NADPH <-> 3-monoiodo-L-thyronine + iodide + NADP+ in the endoplasmic reticulum. thyroxine 5'-deiodinase (3,5-diiodo-L-thyronine) (EC 1.21.99.4), encoded by DIO2 or DIO1. MetaNetX MNXR205618.
- 3,3-diiodo-L-thyronine + iodide + NADP+ <-> NADPH + triiodothyronine in the endoplasmic reticulum. thyroxine 5'-deiodinase (3,3-diiodo-L-thyronine) (EC 1.21.99.4, 1.21.99.3), encoded by DIO3 or DIO2 or DIO1. MetaNetX MNXR158833.
- triiodothyronine + UDP-glucuronate -> 3,5,3-triiodo-L-thyronine-beta-D-glucuronoside + H+ + UDP in the endoplasmic reticulum. glucuronosyltransferase (triiodothyronine) (EC 2.4.1.17), encoded by UGT2B10 or UGT2A3 or UGT2B28 or UGT3A1 or UGT2B4 or UGT1A6 or UGT3A2 or UGT2B7 or UGT2A1 or UGT2B15 or UGT2B17 or UGT2B11 or UGT1A5 or UGT1A9 or UGT1A1 or UGT1A8 or UGT1A10 or UGT1A3 or UGT1A7 or UGT1A4. PMID 7263841, 8405382. MetaNetX MNXR103484.
- 3,5-diiodo-L-thyronine + iodide + NADP+ <-> NADPH + triiodothyronine in the endoplasmic reticulum. thyroxine 5'-deiodinase (3,5-diiodo-L-thyronine) (EC 1.21.99.4), encoded by DIO2 or DIO1. MetaNetX MNXR205617.
- iodide + NADP+ + triiodothyronine <-> NADPH + thyroxine in the endoplasmic reticulum. 3,3',5-triiodo-L-thyronine,iodide:acceptor oxidoreductase (iodinating) (EC 1.21.99.4), encoded by DIO2 or DIO1. Rhea 19745; KEGG R03734; MetaNetX MNXR158839.
- thyroxine + UDP-glucuronate -> 3,5,3,5-tetraiodo-L-thyronine-beta-D-glucuronoside + H+ + UDP in the endoplasmic reticulum. glucuronosyltransferase (thyroxine) (EC 2.4.1.17), encoded by UGT2B10 or UGT2A3 or UGT2B28 or UGT3A1 or UGT2B4 or UGT1A6 or UGT3A2 or UGT2B7 or UGT2A1 or UGT2B15 or UGT2B17 or UGT2B11 or UGT1A5 or UGT1A9 or UGT1A1 or UGT1A8 or UGT1A10 or UGT1A3 or UGT1A7 or UGT1A4. PMID 7263841, 8405382. MetaNetX MNXR103482.
- 3,3-diiodo-L-thyronine + iodide + NADP+ <-> NADPH + reverse triiodthyronine in the endoplasmic reticulum. thyroxine 5'-deiodinase (3,3-diiodo-L-thyronine) (EC 1.21.99.4), encoded by DIO2 or DIO1.
- reverse triiodthyronine + UDP-glucuronate -> 3,3,5-triiodo-L-thyronine-beta-D-glucuronoside + H+ + UDP in the endoplasmic reticulum. glucuronosyltransferase (reverse triiodthyronine) (EC 2.4.1.17), encoded by UGT2B10 or UGT2A3 or UGT2B28 or UGT3A1 or UGT2B4 or UGT1A6 or UGT3A2 or UGT2B7 or UGT2A1 or UGT2B15 or UGT2B17 or UGT2B11 or UGT1A5 or UGT1A9 or UGT1A1 or UGT1A8 or UGT1A10 or UGT1A3 or UGT1A7 or UGT1A4. PMID 1339448, 7263841, 8405382. MetaNetX MNXR103483.
- O2 + phenylalanine -> 2-phenylacetamide + CO2 + H2O in the cytosol. L-phenylalanine:oxygen 2-oxidoreductase (decarboxylating) (EC 1.11.1.7), encoded by EPX. Rhea 10712; KEGG R00690; MetaNetX MNXR147040.
- 2-phenylacetamide + H2O -> H+ + NH3 + phenylacetate in the cytosol. 2-phenylacetamide amidohydrolase (EC 3.5.1.4), encoded by FAAH2. Rhea 64820; KEGG R02540; MetaNetX MNXR152978.
- ATP + CoA + phenylacetate -> AMP + phenylacetyl-CoA + PPi in the cytosol. Phenylacetate:CoA ligase, no gene assigned. Rhea 20956; KEGG R02539; MetaNetX MNXR189770.
- glutamine + phenylacetyl-CoA -> CoA + phenylacetylglutamine in the cytosol. Phenylacetyl-CoA:L-glutamine alpha-N-phenylacetyltransferase, no gene assigned. Rhea 21844; KEGG R02576; MetaNetX MNXR188657.
- glycine + phenylacetyl-CoA -> CoA + H+ + phenylacetylglycine in the cytosol. phenylacetyl-CoA:glycine N-phenylacetyltransferase (EC 2.3.1.13), encoded by GLYAT. Rhea 27851, 27850; KEGG R05841; MetaNetX MNXR188659.
- O2 + phenylalanine + tetrahydrobiopterin -> 4alpha-hydroxytetrahydrobiopterin + tyrosine in the cytosol. L-phenylalanine,tetrahydrobiopterin:oxygen oxidoreductase(4-hydroxylating) (EC 1.14.16.1), encoded by PAH. Rhea 20273; KEGG R07211; MetaNetX MNXR190072.
- O2 + tetrahydrobiopterin + tyrosine -> dihydrobiopterin + H2O + L-dopa in the cytosol. L-Tyrosine,tetrahydrobiopterin:oxygen oxidoreductase (3-hydroxylating) (EC 1.14.16.2), encoded by TH. KEGG R01815; MetaNetX MNXR189556.
- 2 H+ + O2 + tyrosine -> H2O + L-dopa in the cytosol. L-Tyrosine:oxygen oxidoreductase (EC 1.14.18.1), encoded by TYR. Rhea 34283; KEGG R00731; MetaNetX MNXR106657.
- AKG + tyrosine -> 4-hydroxyphenylpyruvate + glutamate in the cytosol. L-tyrosine:2-oxoglutarate aminotransferase (EC 2.6.1.1, 2.6.1.5, 2.6.1.57), encoded by GOT1 or GOT2 or TAT. PMID 15865, 3207426, 4396841, 7719646, 7999802. Rhea 15093; KEGG R00734; MetaNetX MNXR105000.
- 4-hydroxyphenylpyruvate -> 2-hydroxy-3-(4-hydroxyphenyl)propenoate in the cytosol. 3-(4-Hydroxyphenyl)pyruvate keto-enol-isomerase (EC 5.3.2.1), encoded by MIF. KEGG R03342; MetaNetX MNXR137942.
- 4-hydroxyphenylpyruvate + O2 -> CO2 + homogentisate in the cytosol. 4-Hydroxyphenylpyruvate:oxygen oxidoreductase (hydroxylating,decarboxylating) (EC 1.13.11.27), encoded by HPD. PMID 2014797, 3037254, 4627454. Rhea 16190, 16189; KEGG R02521; MetaNetX MNXR94843.
- homogentisate + O2 -> 4-maleylacetoacetate + H+ in the cytosol. Homogentisate:oxygen 1,2-oxidoreductase (decyclizing) (EC 1.13.11.5), encoded by HGD. PMID 7705358, 9244427. Rhea 15450, 15449; KEGG R02519; MetaNetX MNXR100628.
- 4-maleylacetoacetate -> fumarylacetoacetate in the cytosol. 4-Maleylacetoacetate cis-trans-isomerase (EC 5.2.1.2), encoded by GSTZ1. Rhea 14817; KEGG R03181; MetaNetX MNXR101325.
- fumarylacetoacetate + H2O -> acetoacetate + fumarate + H+ in the cytosol. 4-fumarylacetoacetate fumarylhydrolase (EC 3.7.1.2), encoded by FAH. PMID 8364576. Rhea 10245, 10244; KEGG R01364; MetaNetX MNXR99706.
- 4-hydroxyphenylpyruvate + H+ + NADH -> 4-hydroxyphenyllactate + NAD+ in the cytosol. aromatic 2-oxoacid reductase (4-hydroxyphenylpyruvate) (EC 1.1.1.110, 1.1.1.237), no gene assigned. MetaNetX MNXR94842.
- 4-hydroxyphenyllactate -> 4-coumarate + H2O in the cytosol. 3-(4-hydroxyphenyl)lactate hydro-lyase (4-coumarate-forming), no gene assigned. KEGG R08766; MetaNetX MNXR104661.
- 4-coumarate + ATP + CoA -> 4-coumaroyl-CoA + AMP + PPi in the cytosol. 4-Coumarate:CoA ligase (AMP-forming) (EC 6.2.1.12), no gene assigned. Rhea 19641; KEGG R01616; MetaNetX MNXR198592.
- 4-coumaroyl-CoA + CoA + H2O + NAD+ -> 4-hydroxybenzoyl-CoA + acetyl-CoA + H+ + NADH in the cytosol. 4-coumaroyl-CoA oxidation, no gene assigned. KEGG R08767; MetaNetX MNXR205615.
- 4-hydroxybenzoyl-CoA + H2O -> 4-hydroxybenzoate + CoA + H+ in the cytosol. 4-Hydroxybenzoyl-CoA hydrolase (EC 3.1.2.23), no gene assigned. Rhea 11949, 11948; KEGG R01301; MetaNetX MNXR190096.
- H2O + O2 + tyrosine -> 4-hydroxyphenylpyruvate + H+ + H2O2 + NH3 in the cytosol. L-Tyrosine:oxygen oxidoreductase (deaminating) (EC 1.4.3.2), encoded by IL4I1. PMID 15865, 3207426, 4396841, 7719646, 7999802. Rhea 61248; KEGG R00729; MetaNetX MNXR104995.
- H+ + tyrosine -> CO2 + tyramine in the cytosol. L-tyrosine carboxy-lyase (tyramine-forming) (EC 4.1.1.28), encoded by DDC. Rhea 14345; KEGG R00736; MetaNetX MNXR104990.
- SAM + tyramine -> H+ + N-methyltyramine + SAH in the cytosol. S-Adenosyl-L-methionine:tyramine N-methyltransferase (EC 2.1.1.49, 2.1.1.6), encoded by COMT or LRRC51 or INMT. PMID 9813302, 10552930. Rhea 14865; KEGG R02384; MetaNetX MNXR188778.
- N-methyltyramine + SAM -> H+ + hordenine + SAH in the cytosol. N-methyltyramine to hordenine conversion (EC 2.1.1.-), no gene assigned. Rhea 80991; KEGG R03943; MetaNetX MNXR189163.
- hordenine + O2 -> H2O + N,N-dimethyldopaminequinone in the cytosol. tyrosinase (hordenine) (EC 1.14.18.1), encoded by TYR. PMID 10620346. MetaNetX MNXR103839.
- H2O + O2 + tyramine -> 4-hydroxyphenylacetaldehyde + H+ + H2O2 + NH3 in the cytosol. tyramine:oxygen oxidoreductase(deaminating)(flavin-containing) (EC 1.4.3.4, 1.4.3.21), encoded by AOC1 or MAOB or AOC3 or AOC2 or MAOA. Rhea 30591; KEGG R02382; MetaNetX MNXR104996.
- 4-hydroxyphenylacetaldehyde + H2O + NAD+ -> 4-hydroxyphenylacetate + 2 H+ + NADH in the cytosol. 4-hydroxyphenylacetaldehyde:NAD+ oxidoreductase (EC 1.2.1.5), encoded by ALDH3B1 or ALDH3A1 or ALDH3B2 or ALDH1A3. Rhea 17273; KEGG R02695; MetaNetX MNXR154007.
- 4-hydroxyphenylacetaldehyde + H2O + NADP+ -> 4-hydroxyphenylacetate + 2 H+ + NADPH in the cytosol. 4-Hydroxyphenylacetaldehyde:NADP+ oxidoreductase (EC 1.2.1.5), encoded by ALDH3B1 or ALDH3A1 or ALDH3B2. KEGG R02697; MetaNetX MNXR95016.
- O2 + tyrosine -> H2O + L-dopaquinone in the cytosol. L-Tyrosine,L-dopa:oxygen oxidoreductase (EC 1.14.18.1), encoded by TYR. Rhea 18117; KEGG R02078; MetaNetX MNXR116062.
- 3,3-diiodo-L-thyronine + PAPS -> 3,3-diiodo-L-thyronine-4-O-sulfate + H+ + PAP in the cytosol. 3,3-diiodo-L-thyronine sulfation (EC 2.8.2.-), encoded by NDST1 or UST or CHST10 or SULT4A1 or CHST7 or HS2ST1 or CHST9 or GAL3ST2 or NDST3 or SULT1B1 or HS6ST3 or GAL3ST4 or SULT1C4 or SULT1C2. PMID 10199779, 9463486, 8767510, 11397879, 12039030. Rhea 67892; MetaNetX MNXR103478.
- 3,3-diiodo-L-thyronine-4-O-sulfate + H2O -> 3,3-diiodo-L-thyronine + H+ + sulfate in the cytosol. steroid sulfatase (3,3-diiodo-L-thyronine-4-O-sulfate) (EC 3.1.6.2), encoded by STS. PMID 8767510, 2765556, 7263841, 11861502, 3988241. MetaNetX MNXR103477.